Cholesterol metabolism in Staphylococcus aureus M0210
Subsystem of AGORA2 Staphylococcus aureus M0210, a genome-scale metabolic model of Staphylococcus aureus M0210, version 2.01. It holds 6 reactions and 5 genes.

1. Dimethylallyltranstransferase (DMATT), EC 2.5.1.1
   Dimethylallyl diphosphate + Isopentenyl diphosphate -> Geranyl diphosphate + Diphosphate  (cytosol)
   Genes: B954_RS06060 and unknown genes

2. Geranyltranstransferase (GRTT), EC 2.5.1.10
   Geranyl diphosphate + Isopentenyl diphosphate -> Farnesyl diphosphate + Diphosphate  (cytosol)
   Genes: unknown genes and B954_RS06060 and unknown gene

3. farnesyl-diphosphate:farnesyl-diphosphate farnesyltransferase (4,4-diapophytoene forming) (FRDPFT)
   2 Farnesyl diphosphate -> Dehydrosqualene + 2 Diphosphate  (cytosol)
   Genes: B954_RS11500

4. Farnesyltranstransferase (FRTT), EC 2.5.1.29
   Farnesyl diphosphate + Isopentenyl diphosphate -> 2-trans,6-trans,10-trans-geranylgeranyl diphosphate(3-) + Diphosphate  (cytosol)
   Genes: B954_RS05805 or B954_RS05815

5. Farnesyltranstransferase (Trans, Trans, Cis-Geranylgeranyl Diphosphate-Generating) (FT), EC 2.5.1.-
   Farnesyl diphosphate + Isopentenyl diphosphate -> Diphosphate + trans,trans,cis-Geranylgeranyl diphosphate  (cytosol)
   Genes: B954_RS04775

6. (R)-Mevalonate:NADP+ Oxidoreductase (Coa Acylating) (r0488), EC 1.1.1.34
   CoA + (R)-mevalonate + 2 NADP+ <-> 2 H+ + Hydroxymethylglutaryl-CoA + 2 NADPH  (cytosol)